One subsystem of 2702.328 (emmamglass/bacterialvaginosis_interactions), a genome-scale metabolic model of Gardnerella vaginalis: 7 reactions and 4 genes.
The model file names no subsystems; reactions are grouped by the subsystem or pathway that their identifiers have in BiGG, VMH, KEGG or MetaCyc, so a group may be only a fragment of its pathway.
Gene identifiers with a prefix, such as gvh:HMPREF9231_0993, appear to be sequence matches in KEGG and can belong to other species.

1. rxn04673, EC 2.5.1.-
   1-4-Dihydroxy-2-naphthoate + Phytyl diphosphate -> Demethylphylloquinone + CO2 + PPi + 2 H+  (cytosol)
   Genes: gvh:HMPREF9231_0993

2. rxn04674, EC 2.1.1.163
   S-Adenosyl-L-methionine + Demethylphylloquinone -> Vitamin K1 + S-Adenosyl-homocysteine + H+  (cytosol)
   Genes: mbar:MSBR2_2594

3. R08774, EC 2.1.1.201
   2-Polyprenyl-6-methoxy-1,4-benzoquinone + S-Adenosyl-L-methionine <-> 2-Polyprenyl-3-methyl-6-methoxy-1,4-benzoquinone + S-Adenosyl-homocysteine + H+  (cytosol)
   Genes: mbar:MSBR2_2594

4. S-Adenosyl-L-Methione:Demethylmenaquinone Methyltransferase, EC 2.1.1.163
   S-Adenosyl-L-methionine + 2dmmq7 <-> mql7 + S-Adenosyl-homocysteine + H+  (cytosol)
   Genes: mbar:MSBR2_2594

5. S-adenosyl-L-methione:demethylmenaquinol methyltransferase, EC 2.1.1.163
   Demethylmenaquinol + S-Adenosyl-L-methionine <-> Menaquinol + S-Adenosyl-homocysteine + H+  (cytosol)
   Genes: mbar:MSBR2_2594

6. Tyrosine Transaminase, EC 2.6.1.1, 2.6.1.5, 2.6.1.57
   2-Oxoglutarate + L-Tyrosine <-> L-Glutamate + p-hydroxyphenylpyruvate  (cytosol)
   Genes: gvg:HMPREF0421_21299 or gvh:HMPREF9231_1230

7. rxn03397_c, EC 2.1.1.201
   2-Octaprenyl-6-methoxy-1,4-benzoquinone + S-Adenosyl-L-methionine -> 2-Octaprenyl-3-methyl-6-methoxy-1,4-benzoquinone + S-Adenosyl-homocysteine + H+  (cytosol)
   Genes: mbar:MSBR2_2594

Genes: gvh:HMPREF9231_0993, gvg:HMPREF0421_21299, gvh:HMPREF9231_1230, mbar:MSBR2_2594

Subsystem: Ubiquinone and other terpenoid-quinone biosynthesis